# Cardiolipin Biosynthesis CL(8:0/i-13:0/16:0/i-21:0) (SMP0555463)

Organism: Bos taurus
Category: Metabolite Pathway / Metabolic
Propagated by homology from SMP0377915

## Reactions among these elements
1. Dihydroxyacetone phosphate + NADH => Glycerol 3-phosphate + NAD; enzyme: Glycerol-3-phosphate dehydrogenase [NAD(+)], cytoplasmic (GPD1)
2. Octanoyl-CoA + Glycerol 3-phosphate => Coenzyme A + LysoPA(8:0/0:0); enzyme: Glycerol-3-phosphate acyltransferase (GNPAT)
3. LysoPA(8:0/0:0) + Isotridecanoyl-CoA => Coenzyme A + PA(8:0/i-13:0); enzyme: 1-Acyl-sn-glycerol-3-phosphate acyltransferase epsilon

## Proteins
Glycerol-3-phosphate dehydrogenase [NAD(+)], cytoplasmic (GPD1, Q5EA88); Glycerol-3-phosphate dehydrogenase [NAD(+)], cytoplasmic (GPD1, Q2HJE6); Phosphatidate cytidylyltransferase 2 (CDS2, A0JNC1); CDP-diacylglycerol--glycerol-3-phosphate 3-phosphatidyltransferase, mitochondrial (PGS1, Q2KJ28); Glycerol-3-phosphate acyltransferase; 1-Acyl-sn-glycerol-3-phosphate acyltransferase epsilon; Phosphatidylglycerophosphatase and protein-tyrosine phosphatase 1; Cardiolipin synthase

## Genes in the diagram
GPAM, AGPAT4, PTPMT1, CRLS1

## Metabolites
Coenzyme A; Cytidine monophosphate; Cytidine triphosphate; Dihydroxyacetone phosphate; Glycerol 3-phosphate; Hydrogen Ion; Isotridecanoyl-CoA; LysoPA(8:0/0:0); NAD; NADH; Octanoyl-CoA; PA(8:0/i-13:0); PG(16:0/16:0); Phosphate; Pyrophosphate; Water

## Description
Cardiolipin (CL) is an important component of the inner mitochondrial membrane where it constitutes about 20% of the total lipid composition. It is essential for the optimal function of numerous enzymes that are involved in mitochondrial energy metabolism (Wikipedia). Cardiolipin biosynthesis occurs mainly in the mitochondria, but there also exists an alternative synthesis route for CDP-diacylglycerol that takes place in the endoplasmic reticulum. This second route may supplement this pathway. All membrane-localized enzymes are coloured dark green in the image. First, dihydroxyacetone phosphate (or glycerone phosphate) from glycolysis is used by the cytosolic enzyme glycerol-3-phosphate dehydrogenase [NAD(+)] to synthesize sn-glycerol 3-phosphate. Second, the mitochondrial outer membrane enzyme glycerol-3-phosphate acyltransferase esterifies an acyl-group to the sn-1 position of sn-glycerol 3-phosphate to form 1-acyl-sn-glycerol 3-phosphate (lysophosphatidic acid or LPA). Third, the enzyme 1-acyl-sn-glycerol-3-phosphate acyltransferase converts LPA into phosphatidic acid (PA or 1,2-diacyl-sn-glycerol 3-phosphate) by esterifying an acyl-group to the sn-2 position of the glycerol backbone. PA is then transferred to the inner mitochondrial membrane to continue cardiolipin synthesis. Fourth, magnesium-dependent phosphatidate cytidylyltransferase catalyzes the conversion of PA into CDP-diacylglycerol. Fifth, CDP-diacylglycerol--glycerol-3-phosphate 3-phosphatidyltransferase synthesizes phosphatidylglycerophosphate (PGP). Sixth, phosphatidylglycerophosphatase and protein-tyrosine phosphatase dephosphorylates PGP to form phosphatidylglycerol (PG). Last, cardiolipin synthase catalyzes the synthesis of cardiolipin by transferring a phosphatidyl group from a second CDP-diacylglycerol to PG. It requires a divalent metal cation cofactor.

## References
PMID 16305752, PMID 16276094, PMID 19393038